Cysteine Metabolism in an organism or community that the file does not name
Subsystem of SRR9205885.asm1 (Gibbons-Lab/2021_microbiome_course_data), a genome-scale metabolic model of an organism or community that the file does not name. It holds 17 reactions and 29 genes.
The model file names no subsystems; reactions are grouped by the subsystem or pathway that their identifiers have in BiGG, VMH, KEGG or MetaCyc, so a group may be only a fragment of its pathway.

1. 3-sulfino-alanine transaminase (irreversible) (3SALATAi), EC 2.6.1.1
   3-Sulfino-L-alanine + 2-Oxoglutarate + H+ <=> 3-Sulfinopyruvate + L-Glutamate  (cytosol)
   Genes: k141_28_155 or k141_45_6

2. Alanyl aminopeptidase (cys-gly) (AMPTASECG), EC 3.4.11.1, 3.4.11.2, 3.4.11.23, 3.4.13.-, 3.4.13.18
   Cys Gly + H2O => L-Cysteine + Glycine  (cytosol)
   Genes: k141_21_74 or k141_51_114 or k141_74_119 or (k141_11_53 and k141_54_249)

3. Cysteine Desulfhydrase (CYSDS), EC 4.4.1.1, 4.4.1.28, 4.4.1.8
   L-Cysteine + H2O => Hydrogen sulfide + Ammonium + Pyruvate  (cytosol)
   Genes: k141_28_46 or k141_39_28 or k141_44_4 or k141_65_15 or k141_70_56

4. Cysteine synthase (CYSS), EC 2.5.1.47, 2.5.1.65
   O-Acetyl-L-serine + Hydrogen sulfide => Acetate + L-Cysteine + H+  (cytosol)
   Genes: k141_43_9 or k141_5_144 or k141_65_15

5. Cysteine desulfurase (CYSDSF)
   L-Cysteine <=> L-Alanine + Sulfur  (cytosol)
   Genes: k141_47_71

6. Cysteine transaminase (CYSTA), EC 2.6.1.1, 2.6.1.3
   2-Oxoglutarate + L-Cysteine => L-Glutamate + Mercaptopyruvate  (cytosol)
   Genes: k141_28_155 or k141_45_6 or k141_47_366

7. Cysteine synthase (CYSS_2), EC 2.5.1.47, 2.5.1.65
   O-Acetyl-L-serine + Hydrogen sulfide => Acetate + L-Cysteine + H+  (cytosol)
   Genes: k141_5_144

8. ASPA2
   3-Sulfino-L-alanine + 2-Oxoglutarate + H+ => 3-Sulfinopyruvate + L-Glutamate  (cytosol)
   Genes: k141_45_6

9. Sulfate adenyltransferase (SADT2), EC 2.7.7.4
   ATP + GTP + H2O + Sulfate => Adenosine 5'-phosphosulfate + GDP + Phosphate + Diphosphate  (cytosol)
   Genes: k141_8_74 and k141_8_75

10. Adenylyl-sulfate kinase (ADSK), EC 2.7.1.25
   Adenosine 5'-phosphosulfate + ATP => ADP + H+ + 3'-Phosphoadenylyl sulfate  (cytosol)
   Genes: k141_8_73 or k141_8_75 or (k141_8_74 and k141_8_75)

11. Phosphoadenylyl-sulfate reductase (thioredoxin) (PAPSR), EC 1.8.4.8
   3'-Phosphoadenylyl sulfate + Reduced thioredoxin => 2 H+ + Adenosine 3',5'-bisphosphate + Sulfite + Oxidized thioredoxin  (cytosol)
   Genes: k141_19_47 or k141_65_120 or k141_65_218

12. 3',5'-bisphosphate nucleotidase (BPNT), EC 3.1.3.7, 3.1.3.97
   H2O + Adenosine 3',5'-bisphosphate => AMP + Phosphate  (cytosol)
   Genes: k141_8_71

13. Sulfite reductase (NADPH2) (SULR), EC 1.8.1.2
   5 H+ + 3 NADPH + Sulfite => 3 H2O + Hydrogen sulfide + 3 NADP+  (cytosol)
   Genes: k141_21_129 or k141_34_3

14. Serine O-acetyltransferase (SERAT), EC 2.3.1.30
   Acetyl-CoA + L-Serine <=> O-Acetyl-L-serine + CoA  (cytosol)
   Genes: k141_54_131 or k141_64_172 or k141_8_51

15. Cysteine synthase  Thiosulfate (AHSERL4), EC 2.5.1.47, 2.5.1.49, 4.2.99.8
   O-Acetyl-L-serine + Reduced thioredoxin + Thiosulfate => Acetate + L-Cysteine + H+ + Sulfite + Oxidized thioredoxin  (cytosol)
   Genes: k141_5_144 or k141_65_15

16. O-acetyl-L-serine sulfhydrylase (SLCYSS), EC 2.5.1.47
   O-Acetyl-L-serine + Thiosulfate => Acetate + S-Sulfo-L-cysteine  (cytosol)
   Genes: k141_5_144 or k141_68_4

17. S-sulfo-L-cysteine sulfite lyase (SCYSSL)
   2 Reduced glutathione + S-Sulfo-L-cysteine => L-Cysteine + Oxidized glutathione + H+ + Sulfite  (cytosol)